One subsystem of iEco1335_W3110 (cslavenc/allofbiologyateth), a genome-scale metabolic model of an organism or community that the file does not name: 14 reactions and 14 genes.

1. homoserine O-succinyltransferase, EC 2.3.1.46
   Succinyl-CoA + L-Homoserine -> CoA + O-Succinyl-L-homoserine  (cytosol)
   Genes: ECK4005

2. O-succinylhomoserine lyase (L-cysteine), EC 4.2.99.9
   L-Cysteine + O-Succinyl-L-homoserine -> H+ + L-Cystathionine + Succinate  (cytosol)
   Genes: ECK3931

3. cystathionine b-lyase, EC 4.4.1.8
   H2O + L-Cystathionine -> L-Homocysteine + Pyruvate + Ammonium  (cytosol)
   Genes: (ECK1617) or (ECK3000)

4. homocysteine S-methyltransferase, EC 2.1.1.10
   L-Homocysteine + S-Adenosyl-L-methionine -> S-Adenosyl-L-homocysteine + H+ + L-Methionine  (cytosol)
   Genes: ECK0263

5. S-adenosylhomocysteine nucleosidase, EC 3.2.2.9
   S-Adenosyl-L-homocysteine + H2O -> S-Ribosyl-L-homocysteine + Adenine  (cytosol)
   Genes: ECK0158

6. S-ribosylhomocysteine cleavage enzyme
   S-Ribosyl-L-homocysteine -> L-Homocysteine + 4,5-dihydroxy-2,3-pentanedione  (cytosol)
   Genes: ECK2681

7. 4,5-dihydroxy-2,3-pentanedione cyclization (spontaneous)
   4,5-dihydroxy-2,3-pentanedione -> 4-hydroxy-5-methyl-3(2H)-furanone + H2O  (cytosol)
   Genes: none (spontaneous)

8. Homocysteine Methyltransferase
   L-Homocysteine + S-Methyl-L-methionine -> H+ + 2 L-Methionine  (cytosol)
   Genes: ECK0263

9. methionine adenosyltransferase, EC 2.5.1.6
   ATP + L-Methionine + H2O -> Diphosphate + Phosphate + S-Adenosyl-L-methionine  (cytosol)
   Genes: ECK2937

10. methionine oxidation (spontaneous)
   Hydrogen peroxide + L-Methionine -> L-Methionine Sulfoxide + H2O  (cytosol)
   Genes: none (spontaneous)

11. L-methionine-S-oxide reductase, EC 1.8.4.5
   L-Methionine Sulfoxide + Reduced thioredoxin -> H2O + Oxidized thioredoxin + L-Methionine  (cytosol)
   Genes: (ECK2580 and ECK4215) or (ECK3773 and ECK4215)

12. methionine oxidation 2 (spontaneous)
   Hydrogen peroxide + L-Methionine -> H2O + L-methionine-R-sulfoxide  (cytosol)
   Genes: none (spontaneous)

13. L-methionine-R-sulfoxide reductase
   L-methionine-R-sulfoxide + Reduced thioredoxin -> H2O + Oxidized thioredoxin + L-Methionine  (cytosol)
   Genes: (ECK1776 and ECK2580) or (ECK1776 and ECK3773)

14. methionine synthase, EC 2.1.1.13
   L-Homocysteine + 5-Methyltetrahydrofolate -> 5,6,7,8-Tetrahydrofolate + H+ + L-Methionine  (cytosol)
   Genes: (ECK4011) or (ECK3823)

Genes: ECK0158, ECK1617, ECK3000, ECK0263, ECK4005, ECK2937, ECK4011, ECK3823, ECK2580, ECK4215, ECK3773, ECK1776, ECK2681, ECK3931

Subsystem: Methionine Metabolism